De Novo Triacylglycerol Biosynthesis TG(22:0/16:0/a-15:0) (SMP0106122, PW107163)

Organism: Rattus norvegicus
Category: Metabolic

Description
A triglyceride (TG, triacylglycerol, TAG, or triacylglyceride) is an ester derived from glycerol and three fatty acids. Triglycerides are the main constituents of body fat in humans and other animals, as well as vegetable fat. They are also present in the blood to enable the bidirectional transference of adipose fat and blood glucose from the liver, and are a major component of human skin oils (Wikipedia). De novo biosynthesis of triglycerides is also known as the phosphatidic acid pathway, and it is mainly associated with the liver and adipose tissue. All membrane-localized enzymes are coloured dark green in the image. First, dihydroxyacetone phosphate (or glycerone phosphate) from glycolysis is used by the cytosolic enzyme glycerol-3-phosphate dehydrogenase [NAD(+)] to synthesize sn-glycerol 3-phosphate. Second, the mitochondrial outer membrane enzyme glycerol-3-phosphate acyltransferase esterifies an acyl-group to the sn-1 position of sn-glycerol 3-phosphate to form 1-acyl-sn-glycerol 3-phosphate (lysophosphatidic acid or LPA). The next three steps are localized to the endoplasmic reticulum membrane. The enzyme 1-acyl-sn-glycerol-3-phosphate acyltransferase converts LPA into phosphatidic acid (1,2-diacyl-sn-glycerol 3-phosphate) by esterifying an acyl-group to the sn-2 position of the glycerol backbone. Next, magnesium-dependent phosphatidate phosphatase catalyzes the conversion of phosphatidic acid into diacylglycerol. Last, the enzyme diacylglycerol O-acyltransferase synthesizes triacylglycerol from diacylglycerol and a fatty acyl-CoA.

Proteins
Glycerol-3-phosphate dehydrogenase [NAD(+)] (Gpd1l, D3ZAP9); Glycerol-3-phosphate acyltransferase 2, mitochondrial (Gpat2, D3ZI76); 1-acylglycerol-3-phosphate O-acyltransferase 1; Lipin 2; Diacylglycerol O-acyltransferase 1 (Dgat1, Q9ERM3)

Metabolites
Anteisopentadecanoyl-CoA; Coenzyme A; DG(22:0/16:0/0:0); Dihydroxyacetone phosphate; Docosanoyl-CoA; Glycerol 3-phosphate; Hydrogen Ion; LPA(22:0/0:0); NAD; NADH; PA(22:0/16:0); Palmityl-CoA; Phosphate; TG(22:0/16:0/a-15:0); Water

Steps
1. NADH + Dihydroxyacetone phosphate + Hydrogen Ion => NAD + Glycerol 3-phosphate; enzyme: Glycerol-3-phosphate dehydrogenase [NAD(+)], cytoplasmic (Gpd1l)
2. Docosanoyl-CoA + Glycerol 3-phosphate => Coenzyme A + LPA(22:0/0:0); enzyme: Glycerol-3-phosphate acyltransferase 2, mitochondrial (Gpat2)
3. Transport: LPA(22:0/0:0) [Mitochondrial Outer Membrane] => LPA(22:0/0:0) [Endoplasmic Reticulum Membrane]
4. Palmityl-CoA + LPA(22:0/0:0) => Coenzyme A + PA(22:0/16:0); enzyme: 1-acylglycerol-3-phosphate O-acyltransferase 1
5. Water + PA(22:0/16:0) => DG(22:0/16:0/0:0) + Phosphate; enzyme: Lipin 2
6. DG(22:0/16:0/0:0) + Anteisopentadecanoyl-CoA => Coenzyme A + TG(22:0/16:0/a-15:0); enzyme: Diacylglycerol O-acyltransferase (Dgat1)

Linked pathways
Glycolysis via Dihydroxyacetone phosphate